# De Novo Triacylglycerol Biosynthesis TG(20:1(11Z)/16:0/22:5(7Z,10Z,13Z,16Z,19Z)) (SMP0022612, PW023487)

Organism: Homo sapiens
Category: Metabolic

## Summary
A triglyceride (TG, triacylglycerol, TAG, or triacylglyceride) is an ester derived from glycerol and three fatty acids. Triglycerides are the main constituents of body fat in humans and other animals, as well as vegetable fat. They are also present in the blood to enable the bidirectional transference of adipose fat and blood glucose from the liver, and are a major component of human skin oils. (Wikipedia) De novo biosynthesis of triglycerides is also known as the phosphatidic acid pathway, and it is mainly associated with the liver and adipose tissue. All membrane-localized enzymes are coloured dark green in the image. First, dihydroxyacetone phosphate (or glycerone phosphate) from glycolysis is used by the cytosolic enzyme glycerol-3-phosphate dehydrogenase [NAD(+)] to synthesize sn-glycerol 3-phosphate. Second, the mitochondrial outer membrane enzyme glycerol-3-phosphate acyltransferase esterifies an acyl-group to the sn-1 position of sn-glycerol 3-phosphate to form 1-acyl-sn-glycerol 3-phosphate (lysophosphatidic acid or LPA). The next three steps are localized to the endoplasmic reticulum membrane. The enzyme 1-acyl-sn-glycerol-3-phosphate acyltransferase converts LPA into phosphatidic acid (1,2-diacyl-sn-glycerol 3-phosphate) by esterifying an acyl-group to the sn-2 position of the glycerol backbone. Next, magnesium-dependent phosphatidate phosphatase catalyzes the conversion of phosphatidic acid into diacylglycerol. Last, the enzyme diacylglycerol O-acyltransferase synthesizes triacylglycerol from diacylglycerol and a fatty acyl-CoA.

## Reactions and transport
1. NADH + Dihydroxyacetone phosphate + Hydrogen Ion => NAD + Glycerol 3-phosphate; catalysed by Glycerol-3-phosphate dehydrogenase [NAD(+)], cytoplasmic (GPD1)
2. Gondoyl-CoA + Glycerol 3-phosphate => Coenzyme A + LPA(20:1(11Z)/0:0); catalysed by Glycerol-3-phosphate acyltransferase 1, mitochondrial (GPAM)
3. LPA(20:1(11Z)/0:0) + Palmityl-CoA => Coenzyme A + PA(20:1(11Z)/16:0); catalysed by 1-acyl-sn-glycerol-3-phosphate acyltransferase alpha (AGPAT1)
4. Water + PA(20:1(11Z)/16:0) => DG(20:1(11Z)/16:0/0:0) + Phosphate; catalysed by Phosphatidate phosphatase LPIN1 (LPIN1)
5. Clupanodonoyl-CoA + DG(20:1(11Z)/16:0/0:0) => Coenzyme A + TG(20:1(11Z)/16:0/22:5(7Z,10Z,13Z,16Z,19Z)); catalysed by Diacylglycerol O-acyltransferase 1 (DGAT1)

## Linked pathways
Glycolysis via Dihydroxyacetone phosphate

## Proteins
Glycerol-3-phosphate acyltransferase 1, mitochondrial (GPAM, Q9HCL2); Glycerol-3-phosphate dehydrogenase [NAD(+)], cytoplasmic (GPD1, P21695); 1-acyl-sn-glycerol-3-phosphate acyltransferase alpha (AGPAT1, Q99943); Diacylglycerol O-acyltransferase 1 (DGAT1, O75907); Phosphatidate phosphatase LPIN1 (LPIN1, Q14693)

## Metabolites
Clupanodonoyl-CoA; Coenzyme A; DG(20:1(11Z)/16:0/0:0); Dihydroxyacetone phosphate; Glycerol 3-phosphate; Gondoyl-CoA; Hydrogen Ion; LPA(20:1(11Z)/0:0); NAD; NADH; PA(20:1(11Z)/16:0); Palmityl-CoA; Phosphate; TG(20:1(11Z)/16:0/22:5(7Z,10Z,13Z,16Z,19Z)); Water

## References
PMID 18238778, PMID 21873652, PMID 16214399, PMID 8944226, PMID 24549054, PMID 7772607, PMID 14702039, PMID 17974005